One subsystem of iFLAV (SBGlab/iFLAV), a genome-scale metabolic model of Pseudomonas putida KT2440: 21 reactions and 22 genes.
The model file names no subsystems; reactions are grouped by the subsystem or pathway that their identifiers have in BiGG, VMH, KEGG or MetaCyc, so a group may be only a fragment of its pathway.

1. Alanyl tRNA synthetase, EC 6.1.1.7
   L_Alanine + ATP + tRNA Ala => L Alanyl tRNA Ala + AMP + Diphosphate  (cytosol)
   Genes: PP_4474

2. Arginyl tRNA synthetase, EC 6.1.1.19
   L_Arginine + ATP + tRNA Arg => AMP + L Arginyl tRNA Arg + Diphosphate  (cytosol)
   Genes: PP_5089

3. Aspartyl tRNA synthetase, EC 6.1.1.12, 6.1.1.23
   L_Aspartate + ATP + tRNA Asp => AMP + L Aspartyl tRNA Asp + Diphosphate  (cytosol)
   Genes: PP_1213

4. Cysteinyl tRNA synthetase, EC 6.1.1.15, 6.1.1.16
   ATP + L_Cysteine + tRNA Cys => AMP + L Cysteinyl tRNA Cys + Diphosphate  (cytosol)
   Genes: PP_2905

5. Glutaminyl tRNA synthetase, EC 6.1.1.18
   ATP + L_Glutamine + tRNA Gln => AMP + L Glutaminyl tRNA Gln + Diphosphate  (cytosol)
   Genes: PP_2904

6. Glycyl tRNA synthetase, EC 6.1.1.14
   ATP + Glycine + tRNA Gly => AMP + Glycyl tRNA Gly + Diphosphate  (cytosol)
   Genes: PP_0060 and PP_0061

7. Histidyl tRNA synthetase, EC 6.1.1.21
   ATP + L_Histidine + tRNA His => AMP + L Histidyl tRNA His + Diphosphate  (cytosol)
   Genes: PP_0854

8. Isoleucyl tRNA synthetase, EC 6.1.1.5
   ATP + L_Isoleucine + tRNA Ile => AMP + L Isoleucyl tRNA Ile + Diphosphate  (cytosol)
   Genes: PP_0603

9. Leucyl tRNA synthetase, EC 6.1.1.4
   ATP + L_Leucine + tRNA Leu => AMP + L Leucyl tRNA Leu + Diphosphate  (cytosol)
   Genes: PP_4794

10. Lysyl tRNA synthetase, EC 6.1.1.6
   ATP + L_Lysine + tRNA Lys => AMP + L Lysine tRNA Lys + Diphosphate  (cytosol)
   Genes: PP_1496

11. Methionyl tRNA synthetase, EC 6.1.1.10
   ATP + L_Methionine + tRNA Met => AMP + L Methionyl tRNA Met + Diphosphate  (cytosol)
   Genes: PP_1097

12. Methionyl tRNA formyltransferase, EC 2.1.2.9
   10_Formyltetrahydrofolate + L Methionyl tRNA Met => N Formylmethionyl tRNA + H + 5 6 7 8 Tetrahydrofolate  (cytosol)
   Genes: PP_0067

13. Phenylalanyl tRNA synthetase, EC 6.1.1.20
   ATP + L_Phenylalanine + tRNA Phe => AMP + L Phenylalanyl tRNA Phe + Diphosphate  (cytosol)
   Genes: PP_2469 and PP_2470

14. Prolyl tRNA synthetase, EC 6.1.1.15
   ATP + L_Proline + tRNA Pro => AMP + Diphosphate + L Prolyl tRNA Pro  (cytosol)
   Genes: PP_1205

15. Seryl tRNA synthetase, EC 6.1.1.11
   ATP + L_Serine + tRNA Ser => AMP + Diphosphate + L Seryl tRNA Ser  (cytosol)
   Genes: PP_4000

16. Seryl tRNA synthetase selenocystein, EC 6.1.1.11
   ATP + L_Serine + tRNA SeCys => AMP + Diphosphate + L Seryl tRNA Sec  (cytosol)
   Genes: PP_4000

17. selenocysteine synthase, EC 2.9.1.1
   Selenophosphate + L Seryl tRNA Sec => H + Phosphate + L Selenocysteinyl tRNA Sec  (cytosol)
   Genes: PP_0493

18. Threonyl tRNA synthetase, EC 6.1.1.3
   ATP + L_Threonine + tRNA Thr => AMP + Diphosphate + L Threonyl tRNA Thr  (cytosol)
   Genes: PP_2465

19. Tryptophanyl tRNA synthetase, EC 6.1.1.2
   ATP + tRNA Trp + L_Tryptophan => AMP + Diphosphate + L Tryptophanyl tRNA Trp  (cytosol)
   Genes: PP_1311

20. tyrosyl tRNA synthetase, EC 6.1.1.1
   ATP + tRNA Tyr + L_Tyrosine => AMP + Diphosphate + L Tyrosyl tRNA Tyr  (cytosol)
   Genes: PP_0436

21. Valyl tRNA synthetase, EC 6.1.1.9
   ATP + tRNA Val + L_Valine => AMP + Diphosphate + L Valyl tRNA Val  (cytosol)
   Genes: PP_0977

Subsystem: tRNA charging